One subsystem of GCA_040096145.1 (dienerlab/2026_strain_course), a genome-scale metabolic model of an organism or community that the file does not name: 12 reactions and 3 genes.

- ATP + Adenosine -> H+ + ADP + AMP in the cytosol. ATP:adenosine 5'-phosphotransferase (EC 2.7.1.74), no gene assigned. KEGG R00185; MetaNetX MNXR95456.
- ATP + Thymidine -> H+ + ADP + dTMP in the cytosol. ATP:thymidine 5'-phosphotransferase (EC 2.7.1.145, 2.7.1.21), encoded by JBBMFH010000021_1_48. KEGG R01567; MetaNetX MNXR104885.
- 5-10-Methylenetetrahydrofolate + dUMP + FMNH2 <-> H+ + FMN + Tetrahydrofolate + dTMP in the cytosol. TMDSf (EC 2.1.1.45), encoded by JBBMFH010000003_1_24.
- ATP + Deoxycytidine -> H+ + ADP + dCMP in the cytosol. ATP:deoxycitidine 5'-phosphotransferase (EC 2.7.1.74), no gene assigned. KEGG R01666; MetaNetX MNXR95433.
- H2O + H+ + Cytidine -> NH3 + Uridine in the cytosol. Cytidine aminohydrolase (EC 3.5.4.5), encoded by JBBMFH010000001_1_235. KEGG R01878; MetaNetX MNXR97039.
- NTP + Deoxycytidine -> H+ + NDP + dCMP in the cytosol. NTP:deoxycitidine 5'-phosphotransferase (EC 2.7.1.74), no gene assigned. KEGG R02321; MetaNetX MNXR107442.
- H2O + H+ + Deoxycytidine -> NH3 + Deoxyuridine in the cytosol. Deoxycytidine aminohydrolase (EC 3.5.4.5), encoded by JBBMFH010000001_1_235. KEGG R02485; MetaNetX MNXR97207.
- ATP + Deoxyuridine -> H+ + ADP + dUMP in the cytosol. ATP:deoxyuridine 5'-phosphotransferase (EC 2.7.1.145, 2.7.1.21), encoded by JBBMFH010000021_1_48. KEGG R02099; MetaNetX MNXR97817.
- 5-10-Methylenetetrahydrofolate + dUMP -> Dihydrofolate + dTMP in the cytosol. 5,10-Methylenetetrahydrofolate:dUMP C-methyltransferase (EC 2.1.1.45), encoded by JBBMFH010000003_1_24. KEGG R02101; MetaNetX MNXR104889.
- ATP + Deoxynucleoside <-> ADP + Deoxynucleoside 5'-phosphate in the cytosol. ATP:deoxynucleoside 5'-phosphotransferase (EC 2.7.1.145, 2.7.1.21), encoded by JBBMFH010000021_1_48. KEGG R05806; MetaNetX MNXR109850.
- H2O + H+ + 5'-Deoxy-5-fluorocytidine -> NH3 + Doxifluridine in the cytosol. 5'-deoxy-5-fluorocytidine aminohydrolase (EC 3.5.4.5), encoded by JBBMFH010000001_1_235. KEGG R08221; MetaNetX MNXR111785.
- ATP + Floxuridine -> ADP + 5-Fluorodeoxyuridine monophosphate in the cytosol. ATP:5-fluorodeoxyuridine 5'-phosphotransferase (EC 2.7.1.145, 2.7.1.21), encoded by JBBMFH010000021_1_48. KEGG R08233; MetaNetX MNXR111793.

Subsystem: pyrimidine deoxyribonucleosides salvage